Gut microbiome atlas model msp_0194: Lipopolysaccharide biosynthesis
Organism: [Clostridium] sp. 42 12 & CAG:75 (metagenomic species pangenome msp_0194)
6 reactions.
The model file names no subsystems; reactions are grouped by the subsystem or pathway that their identifiers have in BiGG, VMH, KEGG or MetaCyc, so a group may be only a fragment of its pathway.

1. 2-Dehydro-3-deoxy-D-octonate-8-phosphate, EC 2.5.1.55, 4.1.2.16
   H2O + Phosphoenolpyruvate + D-Arabinose5-phosphate => Phosphate + H+ + 3-Deoxy-D-manno-octulosonate8-phosphate  (cytosol)

2. 3-deoxy-D-manno-octulosonic acid transferase, EC 2.-.-.-
   CMP-KDO + Lipid IV(A) <=> CMP + KDO-lipid IV(A)  (cytosol)

3. 3-deoxy-D-manno-octulosonic acid transferase, EC 2.-.-.-
   CMP-KDO + KDO-lipid IV(A) <=> CMP + kdo2-lipid iva  (cytosol)

4. Endotoxin Synthesis (lauroyl transferase), EC 2.3.1.-
   kdo2-lipid iva + Dodecanoyl-ACP => Lauroyl-KDO2-lipid IV(A) + ACP  (cytosol)

5. sedoheptulose 7-phosphate isomerase, EC 5.-.-.-
   Sedoheptulose7-phosphate <=> D-Glycero-D-manno-heptose7-phosphate  (cytosol)

6. (R)-3-Hydroxytetradecanoly-[acyl-carrier-protein]:UDP-N-acetyl-, EC 2.3.1.129
   UDP-N-acetylglucosamine + HMA => UDP-3-O-(beta-hydroxymyristoyl)-N-acetylglucosamine + ACP  (cytosol)